Biosynthesis of secondary metabolites - Shewanella loihica (part 1 of 3)
KEGG pathway slo01110
Organism: Shewanella loihica (Prokaryotes > Bacteria > other Gammaproteobacteria > Shewanella)
The steps and any description are KEGG's general ones. This genome's genes are matched to them by orthology.
Class: Pathway map

Heme biosynthesis, plants and bacteria, glutamate => heme (module M00121, complete in this genome)
Step 1: L-Glutamate <=> L-Glutamyl-tRNA(Glu). tRNA(Glu) + L-Glutamate + ATP <=> L-Glutamyl-tRNA(Glu) + Diphosphate + AMP (R05578, EC 6.1.1.17). Catalysed by glutamyl-tRNA synthetase: Shew_1449.
Step 2: L-Glutamyl-tRNA(Glu) <=> (S)-4-Amino-5-oxopentanoate. L-Glutamyl-tRNA(Glu) + NADPH + H+ <=> (S)-4-Amino-5-oxopentanoate + tRNA(Glu) + NADP+ (R04109, EC 1.2.1.70). Catalysed by glutamyl-tRNA reductase: Shew_2913.
Step 3: (S)-4-Amino-5-oxopentanoate <=> 5-Aminolevulinate. 5-Aminolevulinate <=> (S)-4-Amino-5-oxopentanoate (R02272, EC 5.4.3.8). Catalysed by glutamate-1-semialdehyde 2,1-aminomutase: Shew_1012.
Step 4: 5-Aminolevulinate <=> Porphobilinogen. 2 5-Aminolevulinate <=> Porphobilinogen + 2 H2O (R00036, EC 4.2.1.24). Catalysed by porphobilinogen synthase: Shew_3382.
Step 5: Porphobilinogen <=> Hydroxymethylbilane. 4 Porphobilinogen + H2O <=> Hydroxymethylbilane + 4 Ammonia (R00084, EC 2.5.1.61). Catalysed by hydroxymethylbilane synthase: Shew_0318.
Step 6: Hydroxymethylbilane <=> Uroporphyrinogen III. Hydroxymethylbilane <=> Uroporphyrinogen III + H2O (R03165, EC 4.2.1.75). Catalysed by uroporphyrinogen-III synthase: Shew_0317.
Step 7: Uroporphyrinogen III <=> Coproporphyrinogen III. Uroporphyrinogen III <=> Coproporphyrinogen III + 4 CO2 (R03197, EC 4.1.1.37). Catalysed by uroporphyrinogen decarboxylase: Shew_3422.
Step 8: Coproporphyrinogen III <=> Protoporphyrinogen IX. Coproporphyrinogen III + Oxygen <=> Protoporphyrinogen IX + 2 CO2 + 2 H2O (R03220, EC 1.3.3.3). Catalysed by coproporphyrinogen III oxidase: Shew_3729. Alternatively: Coproporphyrinogen III + 2 S-Adenosyl-L-methionine <=> Protoporphyrinogen IX + 2 CO2 + 2 L-Methionine + 2 5'-Deoxyadenosine (R06895, EC 1.3.98.3). Catalysed by oxygen-independent coproporphyrinogen III oxidase: Shew_3720.
Step 9: Protoporphyrinogen IX <=> Protoporphyrin. Protoporphyrinogen IX + 3 Quinone <=> Protoporphyrin + 3 Hydroquinone (R09489, EC 1.3.5.3). Catalysed by menaquinone-dependent protoporphyrinogen oxidase: Shew_0023, Shew_0025, Shew_0678.
Step 10: Protoporphyrin <=> Heme. Protoporphyrin + Fe2+ <=> Heme + 2 H+ (R00310, EC 4.98.1.1). Catalysed by protoporphyrin/coproporphyrin ferrochelatase: Shew_1140, Shew_2229.

Valine/isoleucine biosynthesis, pyruvate => valine / 2-oxobutanoate => isoleucine (module M00019, complete in this genome)
Step 1: Pyruvate <=> (S)-2-Acetolactate. (S)-2-Acetolactate + CO2 <=> 2 Pyruvate (R00226, EC 2.2.1.6). Catalysed by acetolactate synthase I/II/III large subunit: Shew_0289, Shew_1776; acetolactate synthase I/III small subunit: Shew_1775; acetolactate synthase II small subunit: Shew_0290.
Step 2: (S)-2-Acetolactate <=> 3-Hydroxy-3-methyl-2-oxobutanoic acid (R05071, EC 1.1.1.86). Catalysed by ketol-acid reductoisomerase: Shew_0288.
Step 3: 3-Hydroxy-3-methyl-2-oxobutanoic acid <=> (R)-2,3-Dihydroxy-3-methylbutanoate. (R)-2,3-Dihydroxy-3-methylbutanoate + NADP+ <=> 3-Hydroxy-3-methyl-2-oxobutanoic acid + NADPH + H+ (R04440, EC 1.1.1.86). Catalysed by ketol-acid reductoisomerase: Shew_0288.
Alternative to steps 2-3: (S)-2-Acetolactate => (R)-2,3-Dihydroxy-3-methylbutanoate. (R)-2,3-Dihydroxy-3-methylbutanoate + NADP+ <=> (S)-2-Acetolactate + NADPH + H+ (R04439, EC 1.1.1.86). Catalysed by ketol-acid reductoisomerase: Shew_0288.
Step 4: (R)-2,3-Dihydroxy-3-methylbutanoate <=> 3-Methyl-2-oxobutanoic acid. (R)-2,3-Dihydroxy-3-methylbutanoate <=> 3-Methyl-2-oxobutanoic acid + H2O (R04441, EC 4.2.1.9). Catalysed by dihydroxy-acid dehydratase: Shew_0292.
Step 5: 3-Methyl-2-oxobutanoic acid <=> L-Valine. L-Valine + 2-Oxoglutarate <=> 3-Methyl-2-oxobutanoic acid + L-Glutamate (R01214, EC 2.6.1.42). Catalysed by branched-chain amino acid aminotransferase: Shew_0278, Shew_0291.
Step 6: New starting compound: 2-Oxobutanoate <=> (S)-2-Aceto-2-hydroxybutanoate. Pyruvate + 2-Oxobutanoate <=> (S)-2-Aceto-2-hydroxybutanoate + CO2 (R08648, EC 2.2.1.6). Catalysed by acetolactate synthase I/II/III large subunit: Shew_0289, Shew_1776; acetolactate synthase I/III small subunit: Shew_1775; acetolactate synthase II small subunit: Shew_0290.
Step 7: (S)-2-Aceto-2-hydroxybutanoate <=> (R)-3-Hydroxy-3-methyl-2-oxopentanoate (R05069, EC 1.1.1.86). Catalysed by ketol-acid reductoisomerase: Shew_0288.
Step 8: (R)-3-Hydroxy-3-methyl-2-oxopentanoate <=> (R)-2,3-Dihydroxy-3-methylpentanoate. (R)-2,3-Dihydroxy-3-methylpentanoate + NADP+ <=> (R)-3-Hydroxy-3-methyl-2-oxopentanoate + NADPH + H+ (R05068, EC 1.1.1.86). Catalysed by ketol-acid reductoisomerase: Shew_0288.
Step 9: (R)-2,3-Dihydroxy-3-methylpentanoate <=> (S)-3-Methyl-2-oxopentanoic acid. (R)-2,3-Dihydroxy-3-methylpentanoate <=> (S)-3-Methyl-2-oxopentanoic acid + H2O (R05070, EC 4.2.1.9). Catalysed by dihydroxy-acid dehydratase: Shew_0292.
Step 10: (S)-3-Methyl-2-oxopentanoic acid <=> L-Isoleucine. L-Isoleucine + 2-Oxoglutarate <=> (S)-3-Methyl-2-oxopentanoic acid + L-Glutamate (R02199, EC 2.6.1.42). Catalysed by branched-chain amino acid aminotransferase: Shew_0278, Shew_0291.

Histidine biosynthesis, PRPP => histidine (module M00026, complete in this genome)
Step 1: 5-Phospho-alpha-D-ribose 1-diphosphate <=> 1-(5-Phospho-D-ribosyl)-ATP. 1-(5-Phospho-D-ribosyl)-ATP + Diphosphate <=> ATP + 5-Phospho-alpha-D-ribose 1-diphosphate (R01071, EC 2.4.2.17). Catalysed by ATP phosphoribosyltransferase: Shew_2197.
Step 2: 1-(5-Phospho-D-ribosyl)-ATP <=> Phosphoribosyl-AMP. 1-(5-Phospho-D-ribosyl)-ATP + H2O <=> Phosphoribosyl-AMP + Diphosphate (R04035, EC 3.6.1.31). Catalysed by phosphoribosyl-AMP cyclohydrolase / phosphoribosyl-ATP pyrophosphohydrolase: Shew_2204.
Step 3: Phosphoribosyl-AMP <=> 5-(5-Phospho-D-ribosylaminoformimino)-1-(5-phosphoribosyl)-imidazole-4-carboxamide. Phosphoribosyl-AMP + H2O <=> 5-(5-Phospho-D-ribosylaminoformimino)-1-(5-phosphoribosyl)-imidazole-4-carboxamide (R04037, EC 3.5.4.19). Catalysed by phosphoribosyl-AMP cyclohydrolase / phosphoribosyl-ATP pyrophosphohydrolase: Shew_2204.
Step 4: 5-(5-Phospho-D-ribosylaminoformimino)-1-(5-phosphoribosyl)-imidazole-4-carboxamide <=> N-(5'-Phospho-D-1'-ribulosylformimino)-5-amino-1-(5''-phospho-D-ribosyl)-4-imidazolecarboxamide (R04640, EC 5.3.1.16). Catalysed by phosphoribosylformimino-5-aminoimidazole carboxamide ribotide isomerase: Shew_2202.
Step 5: N-(5'-Phospho-D-1'-ribulosylformimino)-5-amino-1-(5''-phospho-D-ribosyl)-4-imidazolecarboxamide <=> D-erythro-1-(Imidazol-4-yl)glycerol 3-phosphate. N-(5'-Phospho-D-1'-ribulosylformimino)-5-amino-1-(5''-phospho-D-ribosyl)-4-imidazolecarboxamide + L-Glutamine <=> D-erythro-1-(Imidazol-4-yl)glycerol 3-phosphate + 1-(5'-Phosphoribosyl)-5-amino-4-imidazolecarboxamide + L-Glutamate (R04558, EC 4.3.2.10). Catalysed by imidazole glycerol-phosphate synthase subunit HisF: Shew_2203; imidazole glycerol-phosphate synthase subunit HisH: Shew_2201.
Step 6: D-erythro-1-(Imidazol-4-yl)glycerol 3-phosphate <=> 3-(Imidazol-4-yl)-2-oxopropyl phosphate. D-erythro-1-(Imidazol-4-yl)glycerol 3-phosphate <=> 3-(Imidazol-4-yl)-2-oxopropyl phosphate + H2O (R03457, EC 4.2.1.19). Catalysed by imidazoleglycerol-phosphate dehydratase / histidinol-phosphatase: Shew_2200.
Step 7: 3-(Imidazol-4-yl)-2-oxopropyl phosphate <=> L-Histidinol phosphate. L-Histidinol phosphate + 2-Oxoglutarate <=> 3-(Imidazol-4-yl)-2-oxopropyl phosphate + L-Glutamate (R03243, EC 2.6.1.9). Catalysed by histidinol-phosphate aminotransferase: Shew_2199.
Step 8: L-Histidinol phosphate <=> L-Histidinol. L-Histidinol phosphate + H2O <=> L-Histidinol + Orthophosphate (R03013, EC 3.1.3.15). Catalysed by imidazoleglycerol-phosphate dehydratase / histidinol-phosphatase: Shew_2200.
Step 9: L-Histidinol <=> L-Histidinal. L-Histidinol + NAD+ <=> L-Histidinal + NADH + H+ (R03012, EC 1.1.1.23). Catalysed by histidinol dehydrogenase: Shew_2198.
Step 10: L-Histidinal <=> L-Histidine. L-Histidinal + H2O + NAD+ <=> L-Histidine + NADH + H+ (R01163, EC 1.1.1.23). Catalysed by histidinol dehydrogenase: Shew_2198.

Riboflavin biosynthesis, plants and bacteria, GTP => riboflavin/FMN/FAD (module M00125, complete in this genome)
Step 1: GTP <=> 2,5-Diamino-6-(5-phospho-D-ribosylamino)pyrimidin-4(3H)-one. GTP + 4 H2O <=> Formate + 2,5-Diamino-6-(5-phospho-D-ribosylamino)pyrimidin-4(3H)-one + 2 Orthophosphate (R00425, EC 3.5.4.25). Catalysed by GTP cyclohydrolase II: Shew_2446; 3,4-dihydroxy 2-butanone 4-phosphate synthase / GTP cyclohydrolase II: Shew_1189.
Step 2: 2,5-Diamino-6-(5-phospho-D-ribosylamino)pyrimidin-4(3H)-one <=> 5-Amino-6-(5'-phosphoribosylamino)uracil. 2,5-Diamino-6-(5-phospho-D-ribosylamino)pyrimidin-4(3H)-one + H2O <=> 5-Amino-6-(5'-phosphoribosylamino)uracil + Ammonia (R03459, EC 3.5.4.26). Catalysed by diaminohydroxyphosphoribosylaminopyrimidine deaminase / 5-amino-6-(5-phosphoribosylamino)uracil reductase: Shew_1187, Shew_1306.
Step 3: 5-Amino-6-(5'-phosphoribosylamino)uracil <=> 5-Amino-6-(5'-phospho-D-ribitylamino)uracil. 5-Amino-6-(5'-phospho-D-ribitylamino)uracil + NADP+ <=> 5-Amino-6-(5'-phosphoribosylamino)uracil + NADPH + H+ (R03458, EC 1.1.1.193). Catalysed by diaminohydroxyphosphoribosylaminopyrimidine deaminase / 5-amino-6-(5-phosphoribosylamino)uracil reductase: Shew_1187, Shew_1306.
Step 4: 5-Amino-6-(5'-phospho-D-ribitylamino)uracil <=> 5-Amino-6-(1-D-ribitylamino)uracil. 5-Amino-6-(5'-phospho-D-ribitylamino)uracil + H2O <=> 5-Amino-6-(1-D-ribitylamino)uracil + Orthophosphate (R07280, EC 3.1.3.104). Catalysed by FMN hydrolase / 5-amino-6-(5-phospho-D-ribitylamino)uracil phosphatase: Shew_0326.
Step 5: New starting compound: D-Ribulose 5-phosphate <=> L-3,4-Dihydroxybutan-2-one 4-phosphate. D-Ribulose 5-phosphate <=> L-3,4-Dihydroxybutan-2-one 4-phosphate + Formate (R07281, EC 4.1.99.12). Catalysed by 3,4-dihydroxy 2-butanone 4-phosphate synthase: Shew_0040; 3,4-dihydroxy 2-butanone 4-phosphate synthase / GTP cyclohydrolase II: Shew_1189.
Step 6: 5-Amino-6-(1-D-ribitylamino)uracil + L-3,4-Dihydroxybutan-2-one 4-phosphate <=> 6,7-Dimethyl-8-(D-ribityl)lumazine. 5-Amino-6-(1-D-ribitylamino)uracil + L-3,4-Dihydroxybutan-2-one 4-phosphate <=> 6,7-Dimethyl-8-(D-ribityl)lumazine + 2 H2O + Orthophosphate (R04457, EC 2.5.1.78). Catalysed by 6,7-dimethyl-8-ribityllumazine synthase: Shew_1190.
Step 7: 6,7-Dimethyl-8-(D-ribityl)lumazine <=> Riboflavin. 2 6,7-Dimethyl-8-(D-ribityl)lumazine <=> Riboflavin + 5-Amino-6-(1-D-ribitylamino)uracil (R00066, EC 2.5.1.9). Catalysed by riboflavin synthase: Shew_1188, Shew_2036.
Step 8: Riboflavin <=> FMN. ATP + Riboflavin <=> ADP + FMN (R00549, EC 2.7.1.26). Catalysed by riboflavin kinase / FMN adenylyltransferase: Shew_1098.
Step 9: FMN <=> FAD. ATP + FMN <=> Diphosphate + FAD (R00161, EC 2.7.7.2). Catalysed by riboflavin kinase / FMN adenylyltransferase: Shew_1098.

Menaquinone biosynthesis, chorismate (+ polyprenyl-PP) => menaquinol (module M00116, complete in this genome)
Step 1: Chorismate <=> Isochorismate (R01717, EC 5.4.4.2). Catalysed by menaquinone-specific isochorismate synthase: Shew_3677.
Step 2: Isochorismate <=> 2-Succinyl-5-enolpyruvyl-6-hydroxy-3-cyclohexene-1-carboxylate. Isochorismate + 2-Oxoglutarate <=> 2-Succinyl-5-enolpyruvyl-6-hydroxy-3-cyclohexene-1-carboxylate + CO2 (R08165, EC 2.2.1.9). Catalysed by 2-succinyl-5-enolpyruvyl-6-hydroxy-3-cyclohexene-1-carboxylate synthase: Shew_1408, Shew_3599.
Step 3: 2-Succinyl-5-enolpyruvyl-6-hydroxy-3-cyclohexene-1-carboxylate <=> (1R,6R)-6-Hydroxy-2-succinylcyclohexa-2,4-diene-1-carboxylate. 2-Succinyl-5-enolpyruvyl-6-hydroxy-3-cyclohexene-1-carboxylate <=> (1R,6R)-6-Hydroxy-2-succinylcyclohexa-2,4-diene-1-carboxylate + Pyruvate (R08166, EC 4.2.99.20). Catalysed by 2-succinyl-6-hydroxy-2,4-cyclohexadiene-1-carboxylate synthase: Shew_3600.
Step 4: (1R,6R)-6-Hydroxy-2-succinylcyclohexa-2,4-diene-1-carboxylate <=> 2-Succinylbenzoate. 2-Succinylbenzoate + H2O <=> (1R,6R)-6-Hydroxy-2-succinylcyclohexa-2,4-diene-1-carboxylate (R04031, EC 4.2.1.113). Catalysed by o-succinylbenzoate synthase: Shew_3601.
Step 5: 2-Succinylbenzoate <=> 2-Succinylbenzoyl-CoA. ATP + 2-Succinylbenzoate + CoA <=> AMP + Diphosphate + 2-Succinylbenzoyl-CoA (R04030, EC 6.2.1.26). Catalysed by o-succinylbenzoate---CoA ligase: Shew_3602.
Step 6: 2-Succinylbenzoyl-CoA <=> 1,4-Dihydroxy-2-naphthoyl-CoA. 2-Succinylbenzoyl-CoA <=> 1,4-Dihydroxy-2-naphthoyl-CoA + H2O (R07263, EC 4.1.3.36). Catalysed by naphthoate synthase: Shew_3814.
Step 7: 1,4-Dihydroxy-2-naphthoyl-CoA <=> 1,4-Dihydroxy-2-naphthoate. 1,4-Dihydroxy-2-naphthoyl-CoA + H2O <=> 1,4-Dihydroxy-2-naphthoate + CoA (R07262, EC 3.1.2.28). Catalysed by 1,4-dihydroxy-2-naphthoyl-CoA hydrolase: Shew_3192.
Step 8: 1,4-Dihydroxy-2-naphthoate + all-trans-Polyprenyl diphosphate <=> Demethylmenaquinol. all-trans-Polyprenyl diphosphate + 1,4-Dihydroxy-2-naphthoate <=> Demethylmenaquinol + Diphosphate + CO2 (R10757, EC 2.5.1.74). Catalysed by 1,4-dihydroxy-2-naphthoate polyprenyltransferase: Shew_2558.
Step 9: Demethylmenaquinol <=> Menaquinol. Demethylmenaquinol + S-Adenosyl-L-methionine <=> Menaquinol + S-Adenosyl-L-homocysteine (R09736, EC 2.1.1.163). Catalysed by demethylmenaquinone methyltransferase / 2-methoxy-6-polyprenyl-1,4-benzoquinol methylase: Shew_3373.

Ubiquinone biosynthesis, prokaryotes, chorismate (+ polyprenyl-PP) => ubiquinol (module M00117, complete in this genome)
Step 1: Chorismate <=> 4-Hydroxybenzoate. 4-Hydroxybenzoate + Pyruvate <=> Chorismate (R01302, EC 4.1.3.40). Catalysed by chorismate lyase: Shew_3743.
Step 2: 4-Hydroxybenzoate + all-trans-Polyprenyl diphosphate <=> 4-Hydroxy-3-polyprenylbenzoate. all-trans-Polyprenyl diphosphate + 4-Hydroxybenzoate <=> 4-Hydroxy-3-polyprenylbenzoate + Diphosphate (R05000, EC 2.5.1.39). Catalysed by 4-hydroxybenzoate polyprenyltransferase: Shew_3384.
Step 3: 4-Hydroxy-3-polyprenylbenzoate <=> 2-Polyprenylphenol. 2-Polyprenylphenol + CO2 <=> 4-Hydroxy-3-polyprenylbenzoate (R04985, EC 4.1.1.98). Catalysed by 4-hydroxy-3-polyprenylbenzoate decarboxylase: Shew_0360; flavin prenyltransferase: Shew_3143.
Step 4: 2-Polyprenylphenol <=> 2-Polyprenyl-6-hydroxyphenol. 2-Polyprenylphenol + NADPH + H+ + Oxygen <=> 2-Polyprenyl-6-hydroxyphenol + NADP+ + H2O (R08768, EC 1.14.13.240). Catalysed by 2-polyprenylphenol 6-hydroxylase: Shew_3065.
Step 5: 2-Polyprenyl-6-hydroxyphenol <=> 2-Polyprenyl-6-methoxyphenol. 2-Polyprenyl-6-hydroxyphenol + S-Adenosyl-L-methionine <=> 2-Polyprenyl-6-methoxyphenol + S-Adenosyl-L-homocysteine (R08769, EC 2.1.1.222). Catalysed by 2-polyprenyl-6-hydroxyphenyl methylase / 3-demethylubiquinone-9 3-methyltransferase: Shew_1948, Shew_3858.
Step 6: 2-Polyprenyl-6-methoxyphenol <=> 2-Methoxy-6-all-trans-polyprenyl-1,4-benzoquinol. 2-Polyprenyl-6-methoxyphenol + Oxygen <=> 2-Methoxy-6-all-trans-polyprenyl-1,4-benzoquinol + H2O (R12658, EC 1.14.13.-). Catalysed by 2-octaprenyl-6-methoxyphenol hydroxylase: Shew_3066.
Step 7: 2-Methoxy-6-all-trans-polyprenyl-1,4-benzoquinol <=> 5-Methoxy-2-methyl-3-(all-trans-polyprenyl)benzene-1,4-diol. S-Adenosyl-L-methionine + 2-Methoxy-6-all-trans-polyprenyl-1,4-benzoquinol <=> S-Adenosyl-L-homocysteine + 5-Methoxy-2-methyl-3-(all-trans-polyprenyl)benzene-1,4-diol (R09737, EC 2.1.1.201). Catalysed by demethylmenaquinone methyltransferase / 2-methoxy-6-polyprenyl-1,4-benzoquinol methylase: Shew_3373.
Step 8: 5-Methoxy-2-methyl-3-(all-trans-polyprenyl)benzene-1,4-diol <=> 3-Demethylubiquinol. 5-Methoxy-2-methyl-3-(all-trans-polyprenyl)benzene-1,4-diol + Reduced acceptor + Oxygen <=> 3-Demethylubiquinol + Acceptor + H2O (R12067, EC 1.14.99.60). Catalysed by 3-demethoxyubiquinol 3-hydroxylase: Shew_2921.
Step 9: 3-Demethylubiquinol <=> Ubiquinol. S-Adenosyl-L-methionine + 3-Demethylubiquinol <=> S-Adenosyl-L-homocysteine + Ubiquinol (R12657, EC 2.1.1.64). Catalysed by 2-polyprenyl-6-hydroxyphenyl methylase / 3-demethylubiquinone-9 3-methyltransferase: Shew_1948, Shew_3858.

Ubiquinone biosynthesis, O2-independent, prokaryotes, chorismate (+ polyprenyl-PP) => ubiquinol (module M00989, complete in this genome)
Step 1: Chorismate <=> 4-Hydroxybenzoate. Reaction R01302 (Shew_3743), as in step 1 of module M00117.
Step 2: 4-Hydroxybenzoate + all-trans-Polyprenyl diphosphate <=> 4-Hydroxy-3-polyprenylbenzoate. Reaction R05000 (Shew_3384), as in step 2 of module M00117.
Step 3: 4-Hydroxy-3-polyprenylbenzoate <=> 2-Polyprenylphenol. Reaction R04985 (Shew_0360, Shew_3143), as in step 3 of module M00117.
Step 4: 2-Polyprenylphenol <=> 2-Polyprenyl-6-hydroxyphenol. 2-Polyprenylphenol + Prephenate + Acceptor <=> 2-Polyprenyl-6-hydroxyphenol + Phenylpyruvate + CO2 + Reduced acceptor (R13439, EC 1.97.1.15). Catalysed by 2-(all-trans-polyprenyl)phenol 6-hydroxylase (prephenate) UbiU: Shew_2787; 2-(all-trans-polyprenyl)phenol 6-hydroxylase (prephenate) UbiV: Shew_2788.
Step 5: 2-Polyprenyl-6-hydroxyphenol <=> 2-Polyprenyl-6-methoxyphenol. Reaction R08769 (Shew_1948, Shew_3858), as in step 5 of module M00117.
Step 6: 2-Polyprenyl-6-methoxyphenol <=> 2-Methoxy-6-all-trans-polyprenyl-1,4-benzoquinol. 2-Polyprenyl-6-methoxyphenol + Prephenate + Acceptor <=> 2-Methoxy-6-all-trans-polyprenyl-1,4-benzoquinol + Phenylpyruvate + CO2 + Reduced acceptor (R13440, EC 1.97.1.15). Catalysed by 2-(all-trans-polyprenyl)phenol 6-hydroxylase (prephenate) UbiU: Shew_2787; 2-(all-trans-polyprenyl)phenol 6-hydroxylase (prephenate) UbiV: Shew_2788.
Step 7: 2-Methoxy-6-all-trans-polyprenyl-1,4-benzoquinol <=> 5-Methoxy-2-methyl-3-(all-trans-polyprenyl)benzene-1,4-diol. Reaction R09737 (Shew_3373), as in step 7 of module M00117.
Step 8: 5-Methoxy-2-methyl-3-(all-trans-polyprenyl)benzene-1,4-diol <=> 3-Demethylubiquinol. 5-Methoxy-2-methyl-3-(all-trans-polyprenyl)benzene-1,4-diol + Prephenate + Acceptor <=> 3-Demethylubiquinol + Phenylpyruvate + CO2 + Reduced acceptor (R13441, EC 1.97.1.15). Catalysed by 2-(all-trans-polyprenyl)phenol 6-hydroxylase (prephenate) UbiU: Shew_2787; 2-(all-trans-polyprenyl)phenol 6-hydroxylase (prephenate) UbiV: Shew_2788.
Step 9: 3-Demethylubiquinol <=> Ubiquinol. Reaction R12657 (Shew_1948, Shew_3858), as in step 9 of module M00117.

Shikimate pathway, phosphoenolpyruvate + erythrose-4P => chorismate (module M00022, complete in this genome)
Step 1: Phosphoenolpyruvate + D-Erythrose 4-phosphate <=> 2-Dehydro-3-deoxy-D-arabino-heptonate 7-phosphate. Phosphoenolpyruvate + D-Erythrose 4-phosphate + H2O <=> 2-Dehydro-3-deoxy-D-arabino-heptonate 7-phosphate + Orthophosphate (R01826, EC 2.5.1.54). Catalysed by 3-deoxy-7-phosphoheptulonate synthase: Shew_0851, Shew_1067, Shew_1547.
Step 2: 2-Dehydro-3-deoxy-D-arabino-heptonate 7-phosphate <=> 3-Dehydroquinate. 2-Dehydro-3-deoxy-D-arabino-heptonate 7-phosphate <=> 3-Dehydroquinate + Orthophosphate (R03083, EC 4.2.3.4). Catalysed by 3-dehydroquinate synthase: Shew_0214.
Step 3: 3-Dehydroquinate <=> 3-Dehydroshikimate. 3-Dehydroquinate <=> 3-Dehydroshikimate + H2O (R03084, EC 4.2.1.10). Catalysed by 3-dehydroquinate dehydratase II: Shew_3363.
Step 4: 3-Dehydroshikimate <=> Shikimate. Shikimate + NADP+ <=> 3-Dehydroshikimate + NADPH + H+ (R02413, EC 1.1.1.25). Catalysed by shikimate dehydrogenase: Shew_3727.
Step 5: Shikimate <=> Shikimate 3-phosphate. ATP + Shikimate <=> ADP + Shikimate 3-phosphate (R02412, EC 2.7.1.71). Catalysed by shikimate kinase: Shew_0213.
Step 6: Shikimate 3-phosphate <=> 5-O-(1-Carboxyvinyl)-3-phosphoshikimate. Phosphoenolpyruvate + Shikimate 3-phosphate <=> Orthophosphate + 5-O-(1-Carboxyvinyl)-3-phosphoshikimate (R03460, EC 2.5.1.19). Catalysed by 3-phosphoshikimate 1-carboxyvinyltransferase: Shew_1952.
Step 7: 5-O-(1-Carboxyvinyl)-3-phosphoshikimate <=> Chorismate. 5-O-(1-Carboxyvinyl)-3-phosphoshikimate <=> Chorismate + Orthophosphate (R01714, EC 4.2.3.5). Catalysed by chorismate synthase: Shew_2416.

Tryptophan biosynthesis, chorismate => tryptophan (module M00023, complete in this genome)
Step 1: Chorismate <=> Anthranilate. Chorismate + Ammonia <=> Anthranilate + Pyruvate + H2O (R00985, EC 4.1.3.27). Catalysed by anthranilate synthase component I: Shew_2251; anthranilate synthase component II: Shew_2252. Alternatively: Chorismate + L-Glutamine <=> Anthranilate + Pyruvate + L-Glutamate (R00986, EC 4.1.3.27). Catalysed by anthranilate synthase component I: Shew_2251; anthranilate synthase component II: Shew_2252.
Step 2: Anthranilate <=> N-(5-Phospho-D-ribosyl)anthranilate. N-(5-Phospho-D-ribosyl)anthranilate + Diphosphate <=> Anthranilate + 5-Phospho-alpha-D-ribose 1-diphosphate (R01073, EC 2.4.2.18). Catalysed by anthranilate phosphoribosyltransferase: Shew_2253.
Step 3: N-(5-Phospho-D-ribosyl)anthranilate <=> 1-(2-Carboxyphenylamino)-1-deoxy-D-ribulose 5-phosphate (R03509, EC 5.3.1.24). Catalysed by indole-3-glycerol phosphate synthase / phosphoribosylanthranilate isomerase: Shew_2254.
Step 4: 1-(2-Carboxyphenylamino)-1-deoxy-D-ribulose 5-phosphate <=> Indoleglycerol phosphate. 1-(2-Carboxyphenylamino)-1-deoxy-D-ribulose 5-phosphate <=> Indoleglycerol phosphate + CO2 + H2O (R03508, EC 4.1.1.48). Catalysed by indole-3-glycerol phosphate synthase / phosphoribosylanthranilate isomerase: Shew_2254.
Step 5: Indoleglycerol phosphate <=> L-Tryptophan. L-Serine + Indoleglycerol phosphate <=> L-Tryptophan + D-Glyceraldehyde 3-phosphate + H2O (R02722, EC 4.2.1.20). Catalysed by tryptophan synthase alpha chain: Shew_2256; tryptophan synthase beta chain: Shew_2255.

Glyoxylate cycle (module M00012, complete in this genome)
Step 1: Acetyl-CoA + Oxaloacetate <=> Citrate. Citrate + CoA <=> Acetyl-CoA + H2O + Oxaloacetate (R00351, EC 2.3.3.1, 2.3.3.5). Catalysed by citrate synthase: Shew_1650; 2-methylcitrate synthase: Shew_1821.
Step 2: Citrate <=> cis-Aconitate. Citrate <=> cis-Aconitate + H2O (R01325, EC 4.2.1.3). Catalysed by aconitate hydratase 2 / 2-methylisocitrate dehydratase: Shew_3424.
Step 3: cis-Aconitate <=> Isocitrate. Isocitrate <=> cis-Aconitate + H2O (R01900, EC 4.2.1.3). Catalysed by aconitate hydratase 2 / 2-methylisocitrate dehydratase: Shew_3424.
Step 4: Isocitrate <=> Glyoxylate. Isocitrate <=> Succinate + Glyoxylate (R00479, EC 4.1.3.1). Catalysed by isocitrate/methylisocitrate lyase: Shew_1276.
Step 5: Acetyl-CoA + Glyoxylate <=> (S)-Malate. (S)-Malate + CoA <=> Acetyl-CoA + H2O + Glyoxylate (R00472, EC 2.3.3.9). Catalysed by malate synthase: Shew_1275.
Step 6: (S)-Malate <=> Oxaloacetate. (S)-Malate + NAD+ <=> Oxaloacetate + NADH + H+ (R00342, EC 1.1.1.37). Catalysed by malate dehydrogenase: Shew_0867.

Threonine biosynthesis, aspartate => homoserine => threonine (module M00018, complete in this genome)
Step 1: L-Aspartate <=> 4-Phospho-L-aspartate. ATP + L-Aspartate <=> ADP + 4-Phospho-L-aspartate (R00480, EC 2.7.2.4). Catalysed by aspartate kinase: Shew_0779; bifunctional aspartokinase / homoserine dehydrogenase 1: Shew_1079; bifunctional aspartokinase / homoserine dehydrogenase 2: Shew_0521.
Step 2: 4-Phospho-L-aspartate <=> L-Aspartate 4-semialdehyde. L-Aspartate 4-semialdehyde + Orthophosphate + NADP+ <=> 4-Phospho-L-aspartate + NADPH + H+ (R02291, EC 1.2.1.11). Catalysed by aspartate-semialdehyde dehydrogenase: Shew_2308.
Step 3: L-Aspartate 4-semialdehyde <=> L-Homoserine. L-Homoserine + NAD+ <=> L-Aspartate 4-semialdehyde + NADH + H+ (R01773, EC 1.1.1.3). Catalysed by bifunctional aspartokinase / homoserine dehydrogenase 1: Shew_1079; bifunctional aspartokinase / homoserine dehydrogenase 2: Shew_0521. Alternatively: L-Homoserine + NADP+ <=> L-Aspartate 4-semialdehyde + NADPH + H+ (R01775, EC 1.1.1.3). Catalysed by bifunctional aspartokinase / homoserine dehydrogenase 1: Shew_1079; bifunctional aspartokinase / homoserine dehydrogenase 2: Shew_0521.
Step 4: L-Homoserine <=> O-Phospho-L-homoserine. ATP + L-Homoserine <=> ADP + O-Phospho-L-homoserine (R01771, EC 2.7.1.39). Catalysed by homoserine kinase: Shew_1080.
Step 5: O-Phospho-L-homoserine <=> L-Threonine. O-Phospho-L-homoserine + H2O <=> L-Threonine + Orthophosphate (R01466, EC 4.2.3.1). Catalysed by threonine synthase: Shew_1081.

Leucine biosynthesis, 2-oxoisovalerate => 2-oxoisocaproate (module M00432, complete in this genome)
Step 1: 3-Methyl-2-oxobutanoic acid + Acetyl-CoA <=> alpha-Isopropylmalate. alpha-Isopropylmalate + CoA <=> Acetyl-CoA + 3-Methyl-2-oxobutanoic acid + H2O (R01213, EC 2.3.3.13). Catalysed by 2-isopropylmalate synthase: Shew_3472.
Step 2: alpha-Isopropylmalate <=> (2R,3S)-3-Isopropylmalate. alpha-Isopropylmalate <=> 2-Isopropylmaleate + H2O (R03968, EC 4.2.1.33). Catalysed by 3-isopropylmalate/(R)-2-methylmalate dehydratase large subunit: Shew_3470; 3-isopropylmalate/(R)-2-methylmalate dehydratase small subunit: Shew_3469. Then: (2R,3S)-3-Isopropylmalate <=> 2-Isopropylmaleate + H2O (R04001, EC 4.2.1.33). Catalysed by 3-isopropylmalate/(R)-2-methylmalate dehydratase large subunit: Shew_3470; 3-isopropylmalate/(R)-2-methylmalate dehydratase small subunit: Shew_3469.
Step 3: (2R,3S)-3-Isopropylmalate => 4-Methyl-2-oxopentanoate. (2R,3S)-3-Isopropylmalate + NAD+ <=> (2S)-2-Isopropyl-3-oxosuccinate + NADH + H+ (R04426, EC 1.1.1.85). Catalysed by 3-isopropylmalate dehydrogenase: Shew_3471. Then: 4-Methyl-2-oxopentanoate + CO2 <=> (2S)-2-Isopropyl-3-oxosuccinate (R01652). Non-enzymatic.

dTDP-L-Rha biosynthesis, Glc-1P => dTDP-L-Rha (module M00793, complete in this genome)
Step 1: D-Glucose 1-phosphate <=> dTDP-glucose. dTTP + D-Glucose 1-phosphate <=> Diphosphate + dTDP-glucose (R02328, EC 2.7.7.24). Catalysed by glucose-1-phosphate thymidylyltransferase: Shew_1402.
Step 2: dTDP-glucose <=> dTDP-4-oxo-6-deoxy-D-glucose. dTDP-glucose <=> dTDP-4-oxo-6-deoxy-D-glucose + H2O (R06513, EC 4.2.1.46). Catalysed by dTDP-glucose 4,6-dehydratase: Shew_1401, Shew_3704.
Step 3: dTDP-4-oxo-6-deoxy-D-glucose <=> dTDP-4-dehydro-beta-L-rhamnose (R06514, EC 5.1.3.13). Catalysed by dTDP-4-dehydrorhamnose 3,5-epimerase: Shew_1404, Shew_3703.
Step 4: dTDP-4-dehydro-beta-L-rhamnose <=> dTDP-L-rhamnose. dTDP-L-rhamnose + NADP+ <=> dTDP-4-dehydro-beta-L-rhamnose + NADPH + H+ (R02777, EC 1.1.1.133). Catalysed by dTDP-4-dehydrorhamnose reductase: Shew_1403, Shew_3705.

Phenylalanine biosynthesis, chorismate => phenylpyruvate => phenylalanine (module M00024, complete in this genome)
Step 1: Chorismate <=> Prephenate (R01715, EC 5.4.99.5). Catalysed by chorismate mutase / prephenate dehydratase: Shew_1072; chorismate mutase / prephenate dehydrogenase: Shew_1068.
